Pathway: 2-Oxocarboxylic acid metabolism - Sphingomonas sanxanigenens
KEGG pathway ssan01210
Organism: Sphingomonas sanxanigenens (Prokaryotes > Bacteria > Alphaproteobacteria > Sphingomonas)
Projected from a reference pathway through KEGG orthologs, so not all of it need apply to this organism.
Class: Pathway map

[Valine/isoleucine biosynthesis, pyruvate => valine / 2-oxobutanoate => isoleucine (module M00019, complete in this genome)]
1) Pyruvate => (S)-2-Acetolactate. (S)-2-Acetolactate + CO2 <=> 2 Pyruvate (R00226, EC 2.2.1.6). Catalysed by acetolactate synthase I/II/III large subunit: NX02_05575, NX02_06770, NX02_11275; acetolactate synthase I/III small subunit: NX02_05570.
2) (S)-2-Acetolactate <=> 3-Hydroxy-3-methyl-2-oxobutanoic acid (R05071, EC 1.1.1.86). Catalysed by ketol-acid reductoisomerase: NX02_05565.
3) 3-Hydroxy-3-methyl-2-oxobutanoic acid => (R)-2,3-Dihydroxy-3-methylbutanoate. (R)-2,3-Dihydroxy-3-methylbutanoate + NADP+ <=> 3-Hydroxy-3-methyl-2-oxobutanoic acid + NADPH + H+ (R04440, EC 1.1.1.86). Catalysed by ketol-acid reductoisomerase: NX02_05565.
  Alternative to steps 2-3: (S)-2-Acetolactate => (R)-2,3-Dihydroxy-3-methylbutanoate. (R)-2,3-Dihydroxy-3-methylbutanoate + NADP+ <=> (S)-2-Acetolactate + NADPH + H+ (R04439, EC 1.1.1.86). Catalysed by ketol-acid reductoisomerase: NX02_05565.
4) (R)-2,3-Dihydroxy-3-methylbutanoate => 3-Methyl-2-oxobutanoic acid. (R)-2,3-Dihydroxy-3-methylbutanoate <=> 3-Methyl-2-oxobutanoic acid + H2O (R04441, EC 4.2.1.9). Catalysed by dihydroxy-acid dehydratase: NX02_26195.
5) 3-Methyl-2-oxobutanoic acid <=> L-Valine. L-Valine + 2-Oxoglutarate <=> 3-Methyl-2-oxobutanoic acid + L-Glutamate (R01214, EC 2.6.1.42). Catalysed by branched-chain amino acid aminotransferase: NX02_01165, NX02_08455.
6) New starting compound: 2-Oxobutanoate => (S)-2-Aceto-2-hydroxybutanoate. Pyruvate + 2-Oxobutanoate <=> (S)-2-Aceto-2-hydroxybutanoate + CO2 (R08648, EC 2.2.1.6). Catalysed by acetolactate synthase I/II/III large subunit: NX02_05575, NX02_06770, NX02_11275; acetolactate synthase I/III small subunit: NX02_05570.
7) (S)-2-Aceto-2-hydroxybutanoate <=> (R)-3-Hydroxy-3-methyl-2-oxopentanoate (R05069, EC 1.1.1.86). Catalysed by ketol-acid reductoisomerase: NX02_05565.
8) (R)-3-Hydroxy-3-methyl-2-oxopentanoate => (R)-2,3-Dihydroxy-3-methylpentanoate. (R)-2,3-Dihydroxy-3-methylpentanoate + NADP+ <=> (R)-3-Hydroxy-3-methyl-2-oxopentanoate + NADPH + H+ (R05068, EC 1.1.1.86). Catalysed by ketol-acid reductoisomerase: NX02_05565.
9) (R)-2,3-Dihydroxy-3-methylpentanoate => (S)-3-Methyl-2-oxopentanoic acid. (R)-2,3-Dihydroxy-3-methylpentanoate <=> (S)-3-Methyl-2-oxopentanoic acid + H2O (R05070, EC 4.2.1.9). Catalysed by dihydroxy-acid dehydratase: NX02_26195.
10) (S)-3-Methyl-2-oxopentanoic acid <=> L-Isoleucine. L-Isoleucine + 2-Oxoglutarate <=> (S)-3-Methyl-2-oxopentanoic acid + L-Glutamate (R02199, EC 2.6.1.42). Catalysed by branched-chain amino acid aminotransferase: NX02_01165, NX02_08455.

[Citrate cycle, first carbon oxidation, oxaloacetate => 2-oxoglutarate (module M00010, complete in this genome)]
1) Oxaloacetate + Acetyl-CoA => Citrate. Citrate + CoA <=> Acetyl-CoA + H2O + Oxaloacetate (R00351, EC 2.3.3.1). Catalysed by citrate synthase: gltA (NX02_24250).
2) Citrate => Isocitrate. Citrate <=> cis-Aconitate + H2O (R01325, EC 4.2.1.3). Catalysed by aconitate hydratase 2 / 2-methylisocitrate dehydratase: NX02_03470; aconitate hydratase A / 2-methylisocitrate dehydratase: NX02_20195. Then: Isocitrate <=> cis-Aconitate + H2O (R01900, EC 4.2.1.3). Catalysed by aconitate hydratase 2 / 2-methylisocitrate dehydratase: NX02_03470; aconitate hydratase A / 2-methylisocitrate dehydratase: NX02_20195. Alternatively: Citrate <=> Isocitrate (R01324, EC 4.2.1.3). Catalysed by aconitate hydratase 2 / 2-methylisocitrate dehydratase: NX02_03470; aconitate hydratase A / 2-methylisocitrate dehydratase: NX02_20195.
3) Isocitrate => 2-Oxoglutarate. Isocitrate + NADP+ <=> Oxalosuccinate + NADPH + H+ (R01899, EC 1.1.1.42). Catalysed by isocitrate dehydrogenase: NX02_14395. Then: Oxalosuccinate <=> 2-Oxoglutarate + CO2 (R00268, EC 1.1.1.42). Catalysed by isocitrate dehydrogenase: NX02_14395. Alternatively: Isocitrate + NADP+ <=> 2-Oxoglutarate + CO2 + NADPH + H+ (R00267, EC 1.1.1.42). Catalysed by isocitrate dehydrogenase: NX02_14395.

[Ornithine biosynthesis, glutamate => ornithine (module M00028, complete in this genome)]
1) L-Glutamate => N-Acetyl-L-glutamate. Acetyl-CoA + L-Glutamate <=> CoA + N-Acetyl-L-glutamate (R00259, EC 2.3.1.1). Catalysed by glutamate N-acetyltransferase / amino-acid N-acetyltransferase: NX02_05770.
2) N-Acetyl-L-glutamate => N-Acetyl-L-glutamate 5-phosphate. ATP + N-Acetyl-L-glutamate <=> ADP + N-Acetyl-L-glutamate 5-phosphate (R02649, EC 2.7.2.8). Catalysed by acetylglutamate kinase: NX02_14685.
3) N-Acetyl-L-glutamate 5-phosphate => N-Acetyl-L-glutamate 5-semialdehyde. N-Acetyl-L-glutamate 5-semialdehyde + Orthophosphate + NADP+ <=> N-Acetyl-L-glutamate 5-phosphate + NADPH + H+ (R03443, EC 1.2.1.38). Catalysed by N-acetyl-gamma-glutamyl-phosphate reductase: NX02_11030.
4) N-Acetyl-L-glutamate 5-semialdehyde => N-Acetylornithine. N-Acetylornithine + 2-Oxoglutarate <=> N-Acetyl-L-glutamate 5-semialdehyde + L-Glutamate (R02283, EC 2.6.1.11). Catalysed by acetylornithine/N-succinyldiaminopimelate aminotransferase: NX02_16155.
5) N-Acetylornithine => L-Ornithine. N-Acetylornithine + H2O <=> Acetate + L-Ornithine (R00669, EC 3.5.1.16). Catalysed by acetylornithine deacetylase: NX02_08625. Alternatively: N-Acetylornithine + L-Glutamate <=> L-Ornithine + N-Acetyl-L-glutamate (R02282, EC 2.3.1.35). Catalysed by glutamate N-acetyltransferase / amino-acid N-acetyltransferase: NX02_05770.

[Leucine biosynthesis, 2-oxoisovalerate => 2-oxoisocaproate (module M00432, complete in this genome)]
1) 3-Methyl-2-oxobutanoic acid + Acetyl-CoA => alpha-Isopropylmalate. alpha-Isopropylmalate + CoA <=> Acetyl-CoA + 3-Methyl-2-oxobutanoic acid + H2O (R01213, EC 2.3.3.13). Catalysed by 2-isopropylmalate synthase: NX02_05530.
2) alpha-Isopropylmalate => (2R,3S)-3-Isopropylmalate. alpha-Isopropylmalate <=> 2-Isopropylmaleate + H2O (R03968, EC 4.2.1.33). Catalysed by 3-isopropylmalate/(R)-2-methylmalate dehydratase large subunit: NX02_05845, NX02_13725; 3-isopropylmalate/(R)-2-methylmalate dehydratase small subunit: NX02_05835, NX02_13720. Then: (2R,3S)-3-Isopropylmalate <=> 2-Isopropylmaleate + H2O (R04001, EC 4.2.1.33). Catalysed by 3-isopropylmalate/(R)-2-methylmalate dehydratase large subunit: NX02_05845, NX02_13725; 3-isopropylmalate/(R)-2-methylmalate dehydratase small subunit: NX02_05835, NX02_13720.
3) (2R,3S)-3-Isopropylmalate => 4-Methyl-2-oxopentanoate. (2R,3S)-3-Isopropylmalate + NAD+ <=> (2S)-2-Isopropyl-3-oxosuccinate + NADH + H+ (R04426, EC 1.1.1.85). Catalysed by 3-isopropylmalate dehydrogenase: NX02_08885. Then: 4-Methyl-2-oxopentanoate + CO2 <=> (2S)-2-Isopropyl-3-oxosuccinate (R01652). Non-enzymatic.

[Isoleucine biosynthesis, pyruvate => 2-oxobutanoate (module M00535, partly present)]
1) Pyruvate => (R)-2-Methylmalate. Reaction R07399. No gene is listed for this step.
2) (R)-2-Methylmalate => 2-Methylmaleate. (R)-2-Methylmalate <=> 2-Methylmaleate + H2O (R03896, EC 4.2.1.35). Catalysed by 3-isopropylmalate/(R)-2-methylmalate dehydratase large subunit: NX02_05845, NX02_13725; 3-isopropylmalate/(R)-2-methylmalate dehydratase small subunit: NX02_05835, NX02_13720.
3) 2-Methylmaleate => D-erythro-3-Methylmalate. 2-Methylmaleate + H2O <=> D-erythro-3-Methylmalate (R03898, EC 4.2.1.35). Catalysed by 3-isopropylmalate/(R)-2-methylmalate dehydratase large subunit: NX02_05845, NX02_13725; 3-isopropylmalate/(R)-2-methylmalate dehydratase small subunit: NX02_05835, NX02_13720.
4) D-erythro-3-Methylmalate => 2-Oxobutanoate. 2-Oxobutanoate + CO2 + NADH + H+ <=> D-erythro-3-Methylmalate + NAD+ (R00994, EC 1.1.1.85). Catalysed by 3-isopropylmalate dehydrogenase: NX02_08885.

[Further reactions]
  L-Aspartate => 4-Phospho-L-aspartate. ATP + L-Aspartate <=> ADP + 4-Phospho-L-aspartate (R00480, EC 2.7.2.4). Catalysed by aspartate kinase: NX02_21165.
  4-Phospho-L-aspartate => L-Aspartate 4-semialdehyde. L-Aspartate 4-semialdehyde + Orthophosphate + NADP+ <=> 4-Phospho-L-aspartate + NADPH + H+ (R02291, EC 1.2.1.11). Catalysed by aspartate-semialdehyde dehydrogenase: NX02_12995.
  Links 2-Oxoglutarate + L-Phenylalanine and L-Glutamate + Phenylpyruvate. L-Phenylalanine + 2-Oxoglutarate <=> Phenylpyruvate + L-Glutamate (R00694, EC 2.6.1.1). Catalysed by aspartate aminotransferase: NX02_04880, NX02_28505.
  Links 2-Oxoglutarate + L-Tyrosine and L-Glutamate + 3-(4-Hydroxyphenyl)pyruvate. L-Tyrosine + 2-Oxoglutarate <=> 3-(4-Hydroxyphenyl)pyruvate + L-Glutamate (R00734, EC 2.6.1.1). Catalysed by aspartate aminotransferase: NX02_04880, NX02_28505.
  2-Oxoglutarate => Succinyl-CoA. 2-Oxoglutarate + CoA + NAD+ <=> Succinyl-CoA + CO2 + NADH + H+ (R08549, EC 1.2.1.105). Catalysed by 2-oxoglutarate dehydrogenase E1 component: sucA (NX02_16530); dihydrolipoyl dehydrogenase: NX02_16520, NX02_20520; 2-oxoglutarate dehydrogenase E2 component (dihydrolipoamide succinyltransferase): NX02_16525.
  2-Oxoadipate => Glutaryl-CoA. 2-Oxoadipate + CoA + NAD+ <=> Glutaryl-CoA + CO2 + NADH + H+ (R01933, EC 1.2.1.-). Catalysed by dihydrolipoyl dehydrogenase: NX02_16520, NX02_20520; 2-oxoglutarate dehydrogenase E2 component (dihydrolipoamide succinyltransferase): NX02_16525.
  Pyruvate => Acetyl-CoA. Pyruvate + CoA + NAD+ <=> Acetyl-CoA + CO2 + NADH + H+ (R00209, EC 1.2.1.104). Catalysed by pyruvate dehydrogenase E1 component subunit alpha: NX02_15380; pyruvate dehydrogenase E1 component subunit beta: NX02_15375; dihydrolipoyl dehydrogenase: NX02_16520, NX02_20520; pyruvate dehydrogenase E2 component (dihydrolipoyllysine-residue acetyltransferase): NX02_20525.
  3-Methyl-2-oxobutanoic acid => 2-Methylpropanoyl-CoA. 3-Methyl-2-oxobutanoic acid + CoA + NAD+ <=> 2-Methylpropanoyl-CoA + CO2 + NADH + H+ (R01210, EC 1.2.1.25). Catalysed by 2-oxoisovalerate dehydrogenase E1 component subunit alpha: NX02_27220; 2-oxoisovalerate dehydrogenase E1 component subunit beta: NX02_27215; dihydrolipoyl dehydrogenase: NX02_16520, NX02_20520; 2-oxoisovalerate dehydrogenase E2 component (dihydrolipoyl transacylase): NX02_27210.
  2-Oxobutanoate <=> (S)-2-Aminobutanoate. (S)-2-Aminobutanoate + 2-Oxoglutarate <=> 2-Oxobutanoate + L-Glutamate (R10991, EC 2.6.1.42). Catalysed by branched-chain amino acid aminotransferase: NX02_01165, NX02_08455.
  (S)-3-Methyl-2-oxopentanoic acid => (S)-2-Methylbutanoyl-CoA. (S)-3-Methyl-2-oxopentanoic acid + CoA + NAD+ <=> (S)-2-Methylbutanoyl-CoA + CO2 + NADH + H+ (R03171, EC 1.2.1.25). Catalysed by 2-oxoisovalerate dehydrogenase E1 component subunit alpha: NX02_27220; 2-oxoisovalerate dehydrogenase E1 component subunit beta: NX02_27215; dihydrolipoyl dehydrogenase: NX02_16520, NX02_20520; 2-oxoisovalerate dehydrogenase E2 component (dihydrolipoyl transacylase): NX02_27210.
  Oxaloacetate <=> L-Aspartate. L-Aspartate + 2-Oxoglutarate <=> Oxaloacetate + L-Glutamate (R00355, EC 2.6.1.1). Catalysed by aspartate aminotransferase: NX02_04880, NX02_28505.
  alpha-Isopropylmalate => (2R,3S)-3-Isopropylmalate. (2R,3S)-3-Isopropylmalate <=> alpha-Isopropylmalate (R10170, EC 4.2.1.33). Catalysed by 3-isopropylmalate/(R)-2-methylmalate dehydratase large subunit: NX02_05845, NX02_13725; 3-isopropylmalate/(R)-2-methylmalate dehydratase small subunit: NX02_05835, NX02_13720.
  (2R,3S)-3-Isopropylmalate => 4-Methyl-2-oxopentanoate. (2R,3S)-3-Isopropylmalate + NAD+ <=> 4-Methyl-2-oxopentanoate + CO2 + NADH + H+ (R10052, EC 1.1.1.85). Catalysed by 3-isopropylmalate dehydrogenase: NX02_08885.
  4-Methyl-2-oxopentanoate <=> L-Leucine. L-Leucine + 2-Oxoglutarate <=> 4-Methyl-2-oxopentanoate + L-Glutamate (R01090, EC 2.6.1.42). Catalysed by branched-chain amino acid aminotransferase: NX02_01165, NX02_08455.
  4-Methyl-2-oxopentanoate => 3-Methylbutanoyl-CoA. 4-Methyl-2-oxopentanoate + CoA + NAD+ <=> 3-Methylbutanoyl-CoA + CO2 + NADH + H+ (R01651, EC 1.2.1.25). Catalysed by 2-oxoisovalerate dehydrogenase E1 component subunit alpha: NX02_27220; 2-oxoisovalerate dehydrogenase E1 component subunit beta: NX02_27215; dihydrolipoyl dehydrogenase: NX02_16520, NX02_20520; 2-oxoisovalerate dehydrogenase E2 component (dihydrolipoyl transacylase): NX02_27210.
  2-(2'-Methylthio)ethylmalic acid <=> 3-(2'-Methylthio)ethylmalic acid (R08620, EC 4.2.1.170). Catalysed by 3-isopropylmalate/(R)-2-methylmalate dehydratase large subunit: NX02_05845, NX02_13725.
  Links 2-Oxo-5-methylthiopentanoic acid and Homomethionine. 2-Oxo-5-methylthiopentanoic acid + L-Amino acid <=> Homomethionine + 2-Oxo acid (R08622, EC 2.6.1.-). Catalysed by branched-chain amino acid aminotransferase: NX02_01165, NX02_08455.
  2-(3'-Methylthio)propylmalic acid <=> 3-(3'-Methylthio)propylmalic acid (R08624, EC 4.2.1.170). Catalysed by 3-isopropylmalate/(R)-2-methylmalate dehydratase large subunit: NX02_05845, NX02_13725.
  Links 2-Oxo-6-methylthiohexanoic acid and Dihomomethionine. 2-Oxo-6-methylthiohexanoic acid + L-Amino acid <=> Dihomomethionine + 2-Oxo acid (R08626, EC 2.6.1.-). Catalysed by branched-chain amino acid aminotransferase: NX02_01165, NX02_08455.
  2-(4'-Methylthio)butylmalic acid <=> 3-(4'-Methylthio)butylmalic acid (R08628, EC 4.2.1.170). Catalysed by 3-isopropylmalate/(R)-2-methylmalate dehydratase large subunit: NX02_05845, NX02_13725.
  2-(5'-Methylthio)pentylmalic acid <=> 3-(5'-Methylthio)pentylmalic acid (R08634, EC 4.2.1.170). Catalysed by 3-isopropylmalate/(R)-2-methylmalate dehydratase large subunit: NX02_05845, NX02_13725.
  2-(6'-Methylthio)hexylmalic acid <=> 3-(6'-Methylthio)hexylmalic acid (R08641, EC 4.2.1.170). Catalysed by 3-isopropylmalate/(R)-2-methylmalate dehydratase large subunit: NX02_05845, NX02_13725.
  2-(7'-Methylthio)heptylmalic acid <=> 3-(7'-Methylthio)heptylmalic acid (R08645, EC 4.2.1.170). Catalysed by 3-isopropylmalate/(R)-2-methylmalate dehydratase large subunit: NX02_05845, NX02_13725.

[Modules complete in this genome]
  Valine/isoleucine biosynthesis, pyruvate => valine / 2-oxobutanoate => isoleucine (M00019)
  Ornithine biosynthesis, glutamate => ornithine (M00028)
  Citrate cycle, first carbon oxidation, oxaloacetate => 2-oxoglutarate (M00010)
  Citrate cycle, second carbon oxidation, 2-oxoglutarate => oxaloacetate (M00011)
  Leucine biosynthesis, 2-oxoisovalerate => 2-oxoisocaproate (M00432)
  Pyruvate oxidation, pyruvate => acetyl-CoA (M00307)
